KBase model GCF_000224985.1: Reactions with no subsystem (part 2 of 2)
Organism: Ligilactobacillus ruminis ATCC 27782
227 reactions and 158 genes.

reaction | equation | compartment | EC | gene rule | PMID
rxn05435_c0: 8-methyl-trans-dec-2-enoyl-ACP:NAD+ oxidoreductase (A-specific) | NADH + H+ + 8-methyl-trans-dec-2-enoyl-ACP -> NAD + 8-methyl-decanoyl-ACP | cytosol | 1.3.1.0 | fabI [LRC_RS07290] | -
rxn05371_c0: 8-methyl-decanoyl-ACP:malonyl-[acyl-carrier-protein] C-acyltransferase (decarboxylating) | Malonyl-acyl-carrierprotein- + 8-methyl-decanoyl-ACP -> CO2 + ACP + 10-methyl-3-oxo-dodecanoyl-ACP | cytosol | 2.3.1.0 | LRC_RS07340 and LRC_RS02060 and fabF [LRC_RS07320] | -
rxn05372_c0: 10-methyl-3-oxo-dodecanoyl-ACP:NADP+ oxidoreductase | NADPH + H+ + 10-methyl-3-oxo-dodecanoyl-ACP <-> NADP + 10-methyl-3-hydroxy-dodecanoyl-ACP | cytosol | 1.1.1.0 | LRC_RS00850 and ymfI [LRC_RS04270] and fabG [LRC_RS07325] | -
rxn05373_c0: 10-methyl-3-hydroxy-dodecanoyl-ACP hydro-lyase | 10-methyl-3-hydroxy-dodecanoyl-ACP -> H2O + 10-methyl-trans-dodec-2-enoyl-ACP | cytosol | 4.2.1.0 | - | -
rxn05436_c0: 10-methyl-trans-dodec-2-enoyl-ACP:NAD+ oxidoreductase (A-specific) | NADH + H+ + 10-methyl-trans-dodec-2-enoyl-ACP -> NAD + 10-methyl-dodecanoyl-ACP | cytosol | 1.3.1.0 | fabI [LRC_RS07290] | -
rxn05375_c0: 10-methyl-dodecanoyl-ACP:malonyl-[acyl-carrier-protein] C-acyltransferase (decarboxylating) | Malonyl-acyl-carrierprotein- + 10-methyl-dodecanoyl-ACP -> CO2 + ACP + 12-methyl-3-oxo-tetra-decanoyl-ACP | cytosol | 2.3.1.0 | LRC_RS07340 and fabF [LRC_RS07320] and LRC_RS02060 | -
rxn05376_c0: 12-methyl-3-oxo-tetra-decanoyl-ACP:NADP+ oxidoreductase | NADPH + H+ + 12-methyl-3-oxo-tetra-decanoyl-ACP <-> NADP + 12-methyl-3-hydroxy-tetra-decanoyl-ACP | cytosol | 1.1.1.0 | LRC_RS00850 and ymfI [LRC_RS04270] and fabG [LRC_RS07325] | -
rxn05377_c0: 12-methyl-3-hydroxy-tetra-decanoyl-ACP hydro-lyase | 12-methyl-3-hydroxy-tetra-decanoyl-ACP -> H2O + 12-methyl-trans-tetra-dec-2-enoyl-ACP | cytosol | 4.2.1.0 | - | -
rxn05437_c0: 12-methyl-trans-tetra-dec-2-enoyl-ACP:NAD+ oxidoreductase (A-specific) | NADH + H+ + 12-methyl-trans-tetra-dec-2-enoyl-ACP -> NAD + 12-methyl-tetra-decanoyl-ACP | cytosol | 1.3.1.0 | fabI [LRC_RS07290] | -
rxn05379_c0: 12-methyl-tetra-decanoyl-ACP:malonyl-[acyl-carrier-protein] C-acyltransferase (decarboxylating) | Malonyl-acyl-carrierprotein- + 12-methyl-tetra-decanoyl-ACP -> CO2 + ACP + 14-methyl-3-oxo-hexa-decanoyl-ACP | cytosol | 2.3.1.0 | LRC_RS07340 and LRC_RS02060 and fabF [LRC_RS07320] | -
rxn05380_c0: 14-methyl-3-oxo-hexa-decanoyl-ACP:NADP+ oxidoreductase | NADPH + H+ + 14-methyl-3-oxo-hexa-decanoyl-ACP <-> NADP + 14-methyl-3-hydroxy-hexa-decanoyl-ACP | cytosol | 1.1.1.0 | LRC_RS00850 and ymfI [LRC_RS04270] and fabG [LRC_RS07325] | -
rxn05381_c0: 14-methyl-3-hydroxy-hexa-decanoyl-ACP hydro-lyase | 14-methyl-3-hydroxy-hexa-decanoyl-ACP -> H2O + 14-methyl-trans-hexa-dec-2-enoyl-ACP | cytosol | 4.2.1.0 | - | -
rxn05438_c0: 14-methyl-trans-hexa-dec-2-enoyl-ACP:NAD+ oxidoreductase (A-specific) | NADH + H+ + 14-methyl-trans-hexa-dec-2-enoyl-ACP -> NAD + 14-methyl-hexa-decanoyl-ACP | cytosol | 1.3.1.0 | fabI [LRC_RS07290] | -
rxn13783_c0: DNA replication | -> DNA replication | cytosol | - | parC [LRC_RS05080] and LRC_RS05470 and dnaA [LRC_RS00010] and dnaN [LRC_RS00015] and dnaI [LRC_RS05695] and dnaG [LRC_RS04380] and LRC_RS05350 and smc [LRC_RS06310] and ssb [LRC_RS00045] and priA [LRC_RS06385] and holA [LRC_RS06540] and pcrA [LRC_RS02705] and gyrA [LRC_RS00035] and holB [LRC_RS03170] and scpB [LRC_RS06245] and dnaX [LRC_RS03140] and parE [LRC_RS05085] and LRC_RS06250 and ligA [LRC_RS02710] and topA [LRC_RS05135] and LRC_RS06195 and gyrB [LRC_RS00030] | -
rxn12637_c0: aminopeptidase | H2O + gly-asp-L <-> Glycine + L-Aspartate | cytosol | 3.4.13.18 | map [LRC_RS03615] or LRC_RS04460 | -
rxn12846_c0: Gly-Phe aminopeptidase | H2O + Gly-Phe <-> Glycine + L-Phenylalanine | cytosol | 3.4.11.2 | map [LRC_RS03615] or LRC_RS04460 | -
rxn12641_c0: aminopeptidase | H2O + L-alanylglycine <-> Glycine + L-Alanine | cytosol | 3.4.13.18 | map [LRC_RS03615] or LRC_RS04460 | -
rxn12847_c0: Gly-Try aminopeptidase | H2O + Gly-Tyr <-> Glycine + L-Tyrosine | cytosol | 3.4.11.2 | map [LRC_RS03615] or LRC_RS04460 | -
rxn12646_c0: aminopeptidase | H2O + Gly-Gln <-> Glycine + L-Glutamine | cytosol | 3.4.13.18 | map [LRC_RS03615] or LRC_RS04460 | -
rxn12844_c0: Gly-Cys aminopeptidase | H2O + Gly-Cys <-> Glycine + L-Cysteine | cytosol | 3.4.11.2 | map [LRC_RS03615] or LRC_RS04460 | -
rxn12634_c0: methionyl aminopeptidase | H2O + gly-glu-L <-> L-Glutamate + Glycine | cytosol | - | map [LRC_RS03615] or LRC_RS04460 | -
rxn01210_c0: 10-Formyltetrahydrofolate:L-glutamate ligase (ADP-forming) | ATP + L-Glutamate + 10-Formyltetrahydrofolate -> ADP + Phosphate + H+ + 10-Formyl-THF-L-glutamate | cytosol | 6.3.2.12, 6.3.2.17 | LRC_RS06855 | -
rxn12640_c0: methionyl aminopeptidase | H2O + ala-L-glu-L <-> L-Glutamate + L-Alanine | cytosol | - | map [LRC_RS03615] or LRC_RS04460 | -
rxn02339_c0: 4-Hydroxy-L-glutamate:2-oxoglutarate aminotransferase | 2-Oxoglutarate + 4-Hydroxy-L-glutamate <-> L-Glutamate + 4-Hydroxy-2-oxoglutarate | cytosol | 2.6.1.23 | LRC_RS04855 and LRC_RS09010 and pdxR [LRC_RS04655] and LRC_RS04990 | -
rxn12644_c0: methionyl aminopeptidase | H2O + ala-L-Thr-L <-> L-Alanine + L-Threonine | cytosol | - | map [LRC_RS03615] or LRC_RS04460 | -
rxn12639_c0: aminopeptidase | H2O + Ala-Gln <-> L-Alanine + L-Glutamine | cytosol | 3.4.13.18 | map [LRC_RS03615] or LRC_RS04460 | -
rxn12633_c0: aminopeptidase | H2O + ala-L-asp-L <-> L-Alanine + L-Aspartate | cytosol | 3.4.13.18 | map [LRC_RS03615] or LRC_RS04460 | -
rxn12642_c0: aminopeptidase | H2O + Ala-His <-> L-Alanine + L-Histidine | cytosol | 3.4.13.18 | map [LRC_RS03615] or LRC_RS04460 | -
rxn12636_c0: methionyl aminopeptidase | H2O + H+ + met-L-ala-L <-> L-Alanine + L-Methionine | cytosol | - | map [LRC_RS03615] or LRC_RS04460 | -
rxn12635_c0: aminopeptidase | H2O + Gly-Met <-> Glycine + L-Methionine | cytosol | 3.4.13.18 | map [LRC_RS03615] or LRC_RS04460 | -
rxn12845_c0: Gly-Leu aminopeptidase | H2O + Gly-Leu <-> Glycine + L-Leucine | cytosol | 3.4.11.2 | map [LRC_RS03615] or LRC_RS04460 | -
rxn12645_c0: methionyl aminopeptidase | H2O + gly-asn-L <-> Glycine + L-Asparagine | cytosol | - | map [LRC_RS03615] or LRC_RS04460 | -
rxn10317_c0: myristoyl-lipoteichoic acid synthesis (n=24), unlinked, D-alanine substituted | 24 ATP + 24 D-Alanine + Myristoyllipoteichoic acid (n=24), linked, unsubstituted -> 24 PPi + 24 AMP + 50 H+ + Myristoyllipoteichoic acid (n=24), linked, D-alanine substituted | cytosol | - | dltD [LRC_RS08860] | -
rxn10060_c0: NAD kinase (dTTP) | NAD + TTP <-> NADP + H+ + dTDP | cytosol | 2.7.1.23 | LRC_RS04200 | -
rxn10307_c0: palmitoyl-lipoteichoic acid synthesis (n=24), linked, N-acetylglucosamine substituted | 24 UDP-N-acetylglucosamine + Palmitoyllipoteichoic acid (n=24), linked, unsubstituted <-> 24 UDP + Palmitoyllipoteichoic acid (n=24), linked, N-acetyl-D-glucosamine | cytosol | 2.7.8.- | LRC_RS03255 | -
rxn12638_c0: methionyl aminopeptidase | H2O + gly-pro-L -> Glycine + L-Proline | cytosol | - | map [LRC_RS03615] or LRC_RS04460 | -
rxn10314_c0: anteisopentadecanoyl-lipoteichoic acid synthesis (n=24), linked, N-acetylglucosamine substituted | 24 UDP-N-acetylglucosamine + Anteisopentadecanoyllipoteichoic acid (n=24), linked, unsubstituted <-> 24 UDP + Anteisopentadecanoyllipoteichoic acid (n=24), linked, N-acetyl-D-glucosamine | cytosol | 2.7.8.- | LRC_RS03255 | -
rxn05229_c0: NCAIR synthetase and NCAIR mutase | ATP + H2CO3 + AIR -> ADP + Phosphate + H+ + 5'-Phosphoribosyl-4-carboxy-5-aminoimidazole | cytosol | - | LRC_RS02695 and purK [LRC_RS05970] and purE [LRC_RS05975] | -
rxn10322_c0: isopentadecanoyl-lipoteichoic acid synthesis (n=24), unlinked, D-alanine substituted | 24 ATP + 24 D-Alanine + Isopentadecanoyllipoteichoic acid (n=24), linked, unsubstituted -> 24 PPi + 24 AMP + 48 H+ + Isopentadecanoyllipoteichoic acid (n=24), linked, D-alanine substituted | cytosol | - | dltD [LRC_RS08860] | -
rxn05450_c0: 14-methyl-trans-pentadec-2-enoyl-ACP:NAD+ oxidoreductase (A-specific) | NADH + H+ + 14-methyl-trans-pentadec-2-enoyl-ACP -> NAD + 14-methyl-pentadecanoyl-ACP | cytosol | 1.3.1.0 | fabI [LRC_RS07290] | -
rxn06673_c0: Acetyl-CoA:carbon-dioxide ligase (ADP-forming) | Acetyl-CoA + Carboxybiotin-carboxyl-carrier protein -> Malonyl-CoA + Holo-[carboxylase] | cytosol | 6.4.1.2 | accD [LRC_RS07300] and accA [LRC_RS07295] | -
rxn05448_c0: 10-methyl-trans-undec-2-enoyl-ACP:NAD+ oxidoreductase (A-specific) | NADH + H+ + 10-methyl-trans-undec-2-enoyl-ACP -> NAD + 10-methyl-undecanoyl-ACP | cytosol | 1.3.1.0 | fabI [LRC_RS07290] | -
rxn05425_c0: 10-methyl-undecanoyl-ACP:malonyl-[acyl-carrier-protein] C-acyltransferase (decarboxylating) | Malonyl-acyl-carrierprotein- + 10-methyl-undecanoyl-ACP -> CO2 + ACP + 12-methyl-3-oxo-tridecanoyl-ACP | cytosol | 2.3.1.0 | LRC_RS07340 and LRC_RS02060 and fabF [LRC_RS07320] | -
rxn05426_c0: 12-methyl-3-oxo-tridecanoyl-ACP:NADP+ oxidoreductase | NADPH + H+ + 12-methyl-3-oxo-tridecanoyl-ACP <-> NADP + 12-methyl-3-hydroxy-tridecanoyl-ACP | cytosol | 1.1.1.0 | LRC_RS00850 and ymfI [LRC_RS04270] and fabG [LRC_RS07325] | -
rxn05446_c0: 6-methyl-trans-hept-2-enoyl-ACP:NAD+ oxidoreductase (A-specific) | NADH + H+ + 6-methyl-trans-hept-2-enoyl-ACP -> NAD + 6-methyl-heptanoyl-ACP | cytosol | 1.3.1.0 | fabI [LRC_RS07290] | -
rxn05417_c0: 6-methyl-heptanoyl-ACP:malonyl-[acyl-carrier-protein] C-acyltransferase (decarboxylating) | Malonyl-acyl-carrierprotein- + 6-methyl-heptanoyl-ACP -> CO2 + ACP + 8-methyl-3-oxo-nonanoyl-ACP | cytosol | 2.3.1.0 | LRC_RS07340 and fabF [LRC_RS07320] and LRC_RS02060 | -
rxn05418_c0: 8-methyl-3-oxo-nonanoyl-ACP:NADP+ oxidoreductase | NADPH + H+ + 8-methyl-3-oxo-nonanoyl-ACP <-> NADP + 8-methyl-3-hydroxy-nonanoyl-ACP | cytosol | 1.1.1.0 | LRC_RS00850 and ymfI [LRC_RS04270] and fabG [LRC_RS07325] | -
rxn09562_c0: guanylate kinase (GMP:dATP) | H+ + dATP + GMP <-> GDP + dADP | cytosol | - | LRC_RS00955 and gmk [LRC_RS06400] | -
rxn01259_c0: Isomaltose 6-alpha-D-glucanohydrolase | H2O + Brachiose -> 2 D-Glucose | cytosol | 3.2.1.10 | LRC_RS09630 and LRC_RS02460 | -
rxn09978_c0: beta-glucosidase (methyl-alpha-D-glucoside) | H2O + alpha-Methyl-D-glucoside <-> D-Glucose + Methanol | cytosol | 3.2.1.21 | LRC_RS01180 | -
rxn09979_c0: beta-glucosidase | H2O + beta-Methylglucoside <-> D-Glucose + Methanol | cytosol | 3.2.1.21 | LRC_RS01180 | -
rxn13784_c0: RNA transcription | -> RNA transcription | cytosol | - | rpoC [LRC_RS01395] and trmD [LRC_RS06275] and rpoB [LRC_RS01390] and rnc [LRC_RS06315] and LRC_RS05200 and LRC_RS01600 and yycF [LRC_RS00210] and nusA [LRC_RS05340] and walK [LRC_RS00215] and rpoD [LRC_RS04385] and rnpA [LRC_RS10195] | -
rxn10321_c0: isotetradecanoyl-lipoteichoic acid synthesis (n=24), unlinked, D-alanine substituted | 24 ATP + 24 D-Alanine + Isotetradecanoyllipoteichoic acid (n=24), linked, unsubstituted -> 24 PPi + 24 AMP + 48 H+ + Isotetradecanoyllipoteichoic acid (n=24), linked, D-alanine substituted | cytosol | - | dltD [LRC_RS08860] | -
rxn12643_c0: aminopeptidase | H2O + Ala-Leu -> L-Alanine + L-Leucine | cytosol | 3.4.13.18 | map [LRC_RS03615] or LRC_RS04460 | -
rxn13782_c0: Protein biosynthesis | -> Protein biosynthesis | cytosol | - | rpsE [LRC_RS01555] and rpsT [LRC_RS06530] and rpsB [LRC_RS04400] and rpmC [LRC_RS01515] and rpmI [LRC_RS05680] and lysS [LRC_RS01900] and rpsS [LRC_RS01495] and argS [LRC_RS05880] and rpsL [LRC_RS01410] and rpmG [LRC_RS06465] and rpsR [LRC_RS00050] and thrS [LRC_RS05690] and rpsP [LRC_RS06290] and serS [LRC_RS01300] and rpmG [LRC_RS02155] and rpsD [LRC_RS06890] and rpmB [LRC_RS06345] and gatB [LRC_RS02730] and glyQ [LRC_RS06015] and rplF [LRC_RS01545] and tilS [LRC_RS01870] and pheS [LRC_RS06175] and metG [LRC_RS02395] and rpmJ [LRC_RS01585] and rpsK [LRC_RS01595] and rpsQ [LRC_RS01520] and rpmD [LRC_RS01560] and rpsH [LRC_RS01540] and rpsU [LRC_RS06050] and rplR [LRC_RS01550] and rpsJ [LRC_RS01470] and rplW [LRC_RS01485] and rpsG [LRC_RS01415] and rplN [LRC_RS01525] and rpsI [LRC_RS01640] and rplM [LRC_RS01635] and aspS [LRC_RS04585] and glyS [LRC_RS06010] and rpmA [LRC_RS04440] and rplV [LRC_RS01500] and rplC [LRC_RS01475] and rplP [LRC_RS01510] and rpsM [LRC_RS01590] and rplU [LRC_RS04430] and rplE [LRC_RS01535] and LRC_RS02615 and rpsO [LRC_RS06525] and tyrS [LRC_RS02235] and trpS [LRC_RS02310] and leuS [LRC_RS07480] and rplJ [LRC_RS02190] and gatA [LRC_RS02725] and rpsC [LRC_RS01505] and asnS [LRC_RS04860] and gltX [LRC_RS02130] and cysS [LRC_RS02135] and rpsF [LRC_RS00040] and rplD [LRC_RS01480] and rplQ [LRC_RS01605] and rplX [LRC_RS01530] and rplI [LRC_RS00070] and rplT [LRC_RS05675] and hisS [LRC_RS04580] and rplS [LRC_RS04425] and rplA [LRC_RS02185] and fmt [LRC_RS06380] and alaS [LRC_RS07265] and rplO [LRC_RS01565] and rplL [LRC_RS02195] and LRC_RS06865 and gatC [LRC_RS02720] and rplB [LRC_RS01490] | -
rxn10316_c0: palmitoyl-lipoteichoic acid synthesis (n=24), unlinked, D-alanine substituted | 24 ATP + 24 D-Alanine + Palmitoyllipoteichoic acid (n=24), linked, unsubstituted -> 24 PPi + 24 AMP + 48 H+ + Palmitoyllipoteichoic acid (n=24), linked, D-alanine substituted | cytosol | - | dltD [LRC_RS08860] | -
rxn10324_c0: isohexadecanoyl-lipoteichoic acid synthesis (n=24), unlinked, D-alanine substituted | 24 ATP + 24 D-Alanine + Isohexadecanoyllipoteichoic acid (n=24), linked, unsubstituted -> 24 PPi + 24 AMP + 48 H+ + Isohexadecanoyllipoteichoic acid (n=24), linked, D-alanine substituted | cytosol | - | dltD [LRC_RS08860] | -
rxn09989_c0: Maltodextrin glucosidase (dextrin) | 5 H2O + Dextrin -> 6 D-Glucose | cytosol | - | LRC_RS09630 and LRC_RS02460 | -
rxn00547_c0: ATP:D-fructose 6-phosphotransferase | ATP + D-Fructose <-> ADP + H+ + D-fructose-6-phosphate | cytosol | 2.7.1.1, 2.7.1.4 | LRC_RS00895 | -
rxn00559_c0: D-mannose-6-phosphate aldose-ketose-isomerase | D-mannose-6-phosphate <-> D-fructose-6-phosphate | cytosol | 5.3.1.8 | manA [LRC_RS07130] | -
rxn00558_c0: D-glucose-6-phosphate aldose-ketose-isomerase | D-glucose-6-phosphate <-> D-fructose-6-phosphate | cytosol | 5.3.1.9 | LRC_RS07800 | -
rxn09996_c0: teichuronic acid (n=45), unlinked, GalNAc-GlcA repeated | 45 UDPglucuronate + 45 UDP-N-acetyl-D-galactosamine <-> 45 UDP + 45 UMP + teichuronic acid (GlcA + GalNac, 45 repeating unit) | cytosol | - | LRC_RS00495 | -
rxn05460_c0: 3-Oxooctodecanoyl-ACP:malonyl-[acyl-carrier-protein] C-acyltransferase (decarboxylating) | hexadecanoyl-acp + Malonyl-acyl-carrierprotein- -> CO2 + ACP + 3-Oxooctodecanoyl-ACP | cytosol | 2.3.1.0 | LRC_RS07340 and fabF [LRC_RS07320] and LRC_RS02060 | -
rxn05461_c0: 3-Hydroxyoctodecanoyl-ACP:NADP+ oxidoreductase | NADPH + H+ + 3-Oxooctodecanoyl-ACP <-> NADP + 3-Hydroxyoctodecanoyl-ACP | cytosol | 1.1.1.0 | LRC_RS00850 and ymfI [LRC_RS04270] and fabG [LRC_RS07325] | -
rxn10313_c0: isopentadecanoyl-lipoteichoic acid synthesis (n=24), linked, N-acetylglucosamine substituted | 24 UDP-N-acetylglucosamine + Isopentadecanoyllipoteichoic acid (n=24), linked, unsubstituted <-> 24 UDP + Isopentadecanoyllipoteichoic acid (n=24), linked, N-acetyl-D-glucosamine | cytosol | 2.7.8.- | LRC_RS03255 | -
rxn04132_c0: rxn04132 | H2O + 5-Hydroxyisourate -> CO2 + H+ + (R)-Allantoin | cytosol | - | - | -
rxn10323_c0: anteisopentadecanoyl-lipoteichoic acid synthesis (n=24), unlinked, D-alanine substituted | 24 ATP + 24 D-Alanine + Anteisopentadecanoyllipoteichoic acid (n=24), linked, unsubstituted -> 24 PPi + 24 AMP + 47 H+ + Anteisopentadecanoyllipoteichoic acid (n=24), linked, D-alanine substituted | cytosol | - | dltD [LRC_RS08860] | -
rxn05445_c0: 4-methyl-trans-pent-2-enoyl-ACP:NAD+ oxidoreductase (A-specific) | NADH + H+ + 4-methyl-trans-pent-2-enoyl-ACP -> NAD + 4-methyl-pentanoyl-ACP | cytosol | 1.3.1.0 | fabI [LRC_RS07290] | -
rxn05413_c0: 4-methyl-pentanoyl-ACP:malonyl-[acyl-carrier-protein] C-acyltransferase (decarboxylating) | Malonyl-acyl-carrierprotein- + 4-methyl-pentanoyl-ACP -> CO2 + ACP + 6-methyl-3-oxo-heptanoyl-ACP | cytosol | 2.3.1.0 | LRC_RS07340 and LRC_RS02060 and fabF [LRC_RS07320] | -
rxn05414_c0: 6-methyl-3-oxo-heptanoyl-ACP:NADP+ oxidoreductase | NADPH + H+ + 6-methyl-3-oxo-heptanoyl-ACP <-> NADP + 6-methyl-3-hydroxy-heptanoyl-ACP | cytosol | 1.1.1.0 | LRC_RS00850 and ymfI [LRC_RS04270] and fabG [LRC_RS07325] | -
rxn05449_c0: 12-methyl-trans-tridec-2-enoyl-ACP:NAD+ oxidoreductase (A-specific) | NADH + H+ + 12-methyl-trans-tridec-2-enoyl-ACP -> NAD + 12-methyl-tridecanoyl-ACP | cytosol | 1.3.1.0 | fabI [LRC_RS07290] | -
rxn05429_c0: 12-methyl-tridecanoyl-ACP:malonyl-[acyl-carrier-protein] C-acyltransferase (decarboxylating) | Malonyl-acyl-carrierprotein- + 12-methyl-tridecanoyl-ACP -> CO2 + ACP + 14-methyl-3-oxo-pentadecanoyl-ACP | cytosol | 2.3.1.0 | LRC_RS07340 and LRC_RS02060 and fabF [LRC_RS07320] | -
rxn05430_c0: 14-methyl-3-oxo-pentadecanoyl-ACP:NADP+ oxidoreductase | NADPH + H+ + 14-methyl-3-oxo-pentadecanoyl-ACP <-> NADP + 14-methyl-3-hydroxy-pentadecanoyl-ACP | cytosol | 1.1.1.0 | LRC_RS00850 and ymfI [LRC_RS04270] and fabG [LRC_RS07325] | -
rxn10202_c0: glycerol-3-phosphate: acyl-coa acyltransferase (16:0) | H+ + Glycerol-3-phosphate + Palmitoyl-CoA -> CoA + 1-hexadecanoyl-sn-glycerol 3-phosphate | cytosol | 2.3.1.15 | plsY [LRC_RS05090] and plsX [LRC_RS06325] | -
rxn10211_c0: palmitoyl-1-acylglycerol-3-phosphate O-acyltransferase | Palmitoyl-CoA + 1-hexadecanoyl-sn-glycerol 3-phosphate -> CoA + 1,2-dihexadecanoyl-sn-glycerol 3-phosphate | cytosol | 2.3.1.51 | LRC_RS04550 | -
rxn10315_c0: isohexadecanoyl-lipoteichoic acid synthesis (n=24), linked, N-acetylglucosamine substituted | 24 UDP-N-acetylglucosamine + Isohexadecanoyllipoteichoic acid (n=24), linked, unsubstituted <-> 24 UDP + Isohexadecanoyllipoteichoic acid (n=24), linked, N-acetyl-D-glucosamine | cytosol | 2.7.8.- | LRC_RS03255 | -
rxn00608_c0: 6-phospho-beta-D-glucosyl-(1->4)-D-glucose 6-phosphoglucohydrolase | H2O + cellobiose 6-phoshate -> D-Glucose + D-glucose-6-phosphate | cytosol | 3.2.1.86 | LRC_RS01150 and LRC_RS10100 and LRC_RS10070 | -
rxn05447_c0: 8-methyl-trans-non-2-enoyl-ACP:NAD+ oxidoreductase (A-specific) | NADH + H+ + 8-methyl-trans-non-2-enoyl-ACP -> NAD + 8-methyl-nonanoyl-ACP | cytosol | 1.3.1.0 | fabI [LRC_RS07290] | -
rxn05421_c0: 8-methyl-nonanoyl-ACP:malonyl-[acyl-carrier-protein] C-acyltransferase (decarboxylating) | Malonyl-acyl-carrierprotein- + 8-methyl-nonanoyl-ACP -> CO2 + ACP + 10-methyl-3-oxo-undecanoyl-ACP | cytosol | 2.3.1.0 | LRC_RS07340 and fabF [LRC_RS07320] and LRC_RS02060 | -
rxn05422_c0: 10-methyl-3-oxo-undecanoyl-ACP:NADP+ oxidoreductase | NADPH + H+ + 10-methyl-3-oxo-undecanoyl-ACP <-> NADP + 10-methyl-3-hydroxy-undecanoyl-ACP | cytosol | 1.1.1.0 | LRC_RS00850 and ymfI [LRC_RS04270] and fabG [LRC_RS07325] | -
rxn04133_c0: rxn04133 | H2O + 5-Hydroxyisourate -> CO2 + H+ + Allantoin | cytosol | - | - | -
rxn00231_c0: Acetamide amidohydrolase | H2O + Acetamide -> NH3 + Acetate | cytosol | 3.5.1.4 | LRC_RS08745 | -
rxn09296_c0: hydrogen peroxide reductase (thioredoxin) | H2O2 + trdrd -> 2 H2O + trdox | cytosol | 1.11.1.- | trxA [LRC_RS07230] and LRC_RS05760 and trxA [LRC_RS00810] and LRC_RS10110 | -
rxn10308_c0: myristoyl-lipoteichoic acid synthesis (n=24), linked, N-acetylglucosamine substituted | 24 UDP-N-acetylglucosamine + Myristoyllipoteichoic acid (n=24), linked, unsubstituted <-> 24 UDP + Myristoyllipoteichoic acid (n=24), linked, N-acetyl-D-glucosamine | cytosol | 2.7.8.- | LRC_RS03255 | -
rxn05464_c0: trans-Octodec-2-enoyl-ACP:NAD+ oxidoreductase (A-specific) | NADH + H+ + trans-Octodec-2-enoyl-ACP -> NAD + Octodecanoyl-ACP | cytosol | 1.3.1.0 | fabI [LRC_RS07290] | -
rxn10312_c0: isotetradecanoyl-lipoteichoic acid synthesis (n=24), linked, N-acetylglucosamine substituted | 24 UDP-N-acetylglucosamine + Isotetradecanoyllipoteichoic acid (n=24), linked, unsubstituted <-> 24 UDP + Isotetradecanoyllipoteichoic acid (n=24), linked, N-acetyl-D-glucosamine | cytosol | 2.7.8.- | LRC_RS03255 | -
rxn02268_c0: (S)-2-methylbutanoyl-CoA:oxygen 2,3-oxidoreductase | 2 H2O + 2 Tiglyl-CoA -> O2 + 2 2-Methylbutyryl-CoA | cytosol | 1.3.99.2 | - | -
rxn10197_c0: TECA4S | H2O + 30 UDP-glucose + 30 UDP-N-acetyl-D-galactosamine -> 30 UDP + 30 H+ + 30 UMP + tcam | cytosol | - | - | -
rxn12224_c0: 2-octaprenyl-6-methoxyphenol hydroxylase | O2 + 2-Octaprenyl-6-methoxyphenol -> H2O + 2-Octaprenyl-6-methoxy-1,4-benzoquinone | cytosol | - | - | -
rxn00703_c0: alpha-D-Glucose-1-phosphate:alpha-D-glucose-1-phosphate 4-alpha-D-glucosyltransferase (dephosphorylating) | 2 Phosphate + Maltose -> H2O + 2 Glucose-1-phosphate | cytosol | 2.4.1.139 | - | -
rxn10284_c0: anteisoheptadecanoyl-UDP-glucosyltransferase (monoglucosyl) | UDP-glucose + 1,2-Dianteisoheptadecanoyl-sn-glycerol -> UDP + Monoglucosyl-1,2 dianteisoheptadecanoylglycerol | cytosol | - | - | -
rxn10275_c0: anteisoheptadecanoyl-UDP-glucosyltransferase (diglucosyl) | UDP-glucose + Monoglucosyl-1,2 dianteisoheptadecanoylglycerol -> UDP + Diglucosyl-1,2 dianteisoheptadecanoylglycerol | cytosol | - | - | -
rxn10293_c0: anteisoheptadecanoyl-lipoteichoic acid synthesis (n=24), linked, unsubstituted | 24 CDPglycerol + Diglucosyl-1,2 dianteisoheptadecanoylglycerol -> 24 CMP + 24 H+ + Anteisoheptadecanoyllipoteichoic acid (n=24), linked, unsubstituted | cytosol | 2.7.8.12 | - | -
rxn10311_c0: anteisoheptadecanoyl-lipoteichoic acid synthesis (n=24), linked, N-acetylglucosamine substituted | 24 UDP-N-acetylglucosamine + Anteisoheptadecanoyllipoteichoic acid (n=24), linked, unsubstituted <-> 24 UDP + Anteisoheptadecanoyllipoteichoic acid (n=24), linked, N-acetyl-D-glucosamine | cytosol | 2.7.8.- | LRC_RS03255 | -
rxn10320_c0: anteisoheptadecanoyl-lipoteichoic acid synthesis (n=24), unlinked, D-alanine substituted | 24 ATP + 24 D-Alanine + Anteisoheptadecanoyllipoteichoic acid (n=24), linked, unsubstituted -> 24 PPi + 24 AMP + 48 H+ + Anteisoheptadecanoyllipoteichoic acid (n=24), linked, D-alanine substituted | cytosol | - | dltD [LRC_RS08860] | -
rxn10302_c0: anteisoheptadecanoyl-lipoteichoic acid synthesis (n=24), linked, glucose substituted | 24 UDP-glucose + Anteisoheptadecanoyllipoteichoic acid (n=24), linked, unsubstituted -> 24 UDP + Anteisoheptadecanoyllipoteichoic acid (n=24), linked, glucose substituted | cytosol | 2.4.1.52 | - | -
rxn00137_c0: Adenosine 3',5'-bisphosphate 3'-phosphohydrolase | H2O + Adenosine 3-5-bisphosphate -> Phosphate + AMP | cytosol | 3.1.3.7 | - | -
rxn01072_c0: Ethanolamine:oxygen oxidoreductase (deaminating) | NH3 + H2O2 + Glycolaldehyde -> H2O + O2 + Aminoethanol | cytosol | 1.4.3.8 | - | -
rxn04675_c0: menaquinone biosynthesis protein-related | 2-Oxoglutarate + H+ + Isochorismate -> CO2 + Pyruvate + SHCHC | cytosol | 2.5.1.64, 4.1.1.71, 4.1.3.- | - | -
rxn12008_c0: rxn12008 | Isopentenyldiphosphate + all-trans-Heptaprenyl diphosphate -> PPi + H+ + Farnesylfarnesylgeraniol | cytosol | 2.5.1.- | - | -
rxn10283_c0: isoheptadecanoyl-UDP-glucosyltransferase (monoglucosyl) | UDP-glucose + 1,2-Diisoheptadecanoyl-sn-glycerol -> UDP + Monoglucosyl-1,2 diisoheptadecanoylglycerol | cytosol | - | - | -
rxn10274_c0: isoheptadecanoyl-UDP-glucosyltransferase (diglucosyl) | UDP-glucose + Monoglucosyl-1,2 diisoheptadecanoylglycerol -> UDP + Diglucosyl-1,2 diisoheptadecanoylglycerol | cytosol | - | - | -
rxn10292_c0: isoheptadecanoyl-lipoteichoic acid synthesis (n=24), linked, unsubstituted | 24 CDPglycerol + Diglucosyl-1,2 diisoheptadecanoylglycerol -> 24 CMP + 24 H+ + Isoheptadecanoyllipoteichoic acid (n=24), linked, unsubstituted | cytosol | 2.7.8.12 | - | -
rxn10310_c0: isoheptadecanoyl-lipoteichoic acid synthesis (n=24), linked, N-acetylglucosamine substituted | 24 UDP-N-acetylglucosamine + Isoheptadecanoyllipoteichoic acid (n=24), linked, unsubstituted <-> 24 UDP + Isoheptadecanoyllipoteichoic acid (n=24), linked, N-acetyl-D-glucosamine | cytosol | 2.7.8.- | LRC_RS03255 | -
rxn10319_c0: isoheptadecanoyl-lipoteichoic acid synthesis (n=24), unlinked, D-alanine substituted | 24 ATP + 24 D-Alanine + Isoheptadecanoyllipoteichoic acid (n=24), linked, unsubstituted -> 24 PPi + 24 AMP + 48 H+ + Isoheptadecanoyllipoteichoic acid (n=24), linked, D-alanine substituted | cytosol | - | dltD [LRC_RS08860] | -
rxn10301_c0: isoheptadecanoyl-lipoteichoic acid synthesis (n=24), linked, glucose substituted | 24 UDP-glucose + Isoheptadecanoyllipoteichoic acid (n=24), linked, unsubstituted -> 24 UDP + Isoheptadecanoyllipoteichoic acid (n=24), linked, glucose substituted | cytosol | 2.4.1.52 | - | -
rxn10282_c0: stearoyl-UDP-glucosyltransferase (monoglucosyl) | UDP-glucose + 1,2-Diacyl-sn-glycerol dioctadecanoyl -> UDP + Monoglucosyl-1,2 distearoylglycerol | cytosol | - | - | -
rxn10273_c0: stearoyl-UDP-glucosyltransferase (diglucosyl) | UDP-glucose + Monoglucosyl-1,2 distearoylglycerol -> UDP + Diglucosyl-1,2 distearoylglycerol | cytosol | - | - | -
rxn10291_c0: stearoyl-lipoteichoic acid synthesis (n=24), linked, unsubstituted | 24 CDPglycerol + Diglucosyl-1,2 distearoylglycerol -> 24 CMP + 24 H+ + Stearoyllipoteichoic acid (n=24), linked, unsubstituted | cytosol | 2.7.8.12 | - | -
rxn10309_c0: stearoyl-lipoteichoic acid synthesis (n=24), linked, N-acetylglucosamine substituted | 24 UDP-N-acetylglucosamine + Stearoyllipoteichoic acid (n=24), linked, unsubstituted <-> 24 UDP + Stearoyllipoteichoic acid (n=24), linked, N-acetyl-D-glucosamine | cytosol | 2.7.8.- | LRC_RS03255 | -
rxn10318_c0: stearoyl-lipoteichoic acid synthesis (n=24), unlinked, D-alanine substituted | 24 ATP + 24 D-Alanine + Stearoyllipoteichoic acid (n=24), linked, unsubstituted -> 24 PPi + 24 AMP + 48 H+ + Stearoyllipoteichoic acid (n=24), linked, D-alanine substituted | cytosol | - | dltD [LRC_RS08860] | -
rxn10300_c0: stearoyl-lipoteichoic acid synthesis (n=24), linked, glucose substituted | 24 UDP-glucose + Stearoyllipoteichoic acid (n=24), linked, unsubstituted -> 24 UDP + Stearoyllipoteichoic acid (n=24), linked, glucose substituted | cytosol | 2.4.1.52 | - | -
rxn10192_c0: CDP-glycerol:poly(glycerophosphate) glycerophosphotransferase | 45 CDPglycerol + N-Acetyl-beta-D-mannosaminyl-1,4-N-acetyl-D- glucosaminyldiphosphoundecaprenol -> 45 CMP + 45 H+ + Prenol-45n teichoic acid | cytosol | 2.7.8.12 | - | -
rxn10191_c0: D-alanine-poly(phosphoribitol) ligase | 45 ATP + 45 D-Alanine + Prenol-45n teichoic acid -> 45 PPi + 45 AMP + 90 H+ + Prenol-45n teichoic acid-alanine substituted | cytosol | 6.1.1.13 | dltA [LRC_RS08875] and dltC [LRC_RS08865] and dltB [LRC_RS08870] and dltD [LRC_RS08860] | -
rxn10193_c0: Poly(glycerol-phosphate) alpha-glucosyltransferase | 45 UDP-glucose + Prenol-45n teichoic acid -> 45 UDP + Prenol-45n teichoic acid-glucose substituted | cytosol | 2.4.1.52 | - | -
rxn13085_c0: Spermidine synthase | S-Adenosyl-L-methionine + Putrescine -> CO2 + 5-Methylthioadenosine + Spermidine | cytosol | - | - | -
rxn00125_c0: S-Adenosyl-L-methionine hydrolase | H+ + 5-Methylthioadenosine + L-Homoserine -> H2O + S-Adenosyl-L-methionine | cytosol | 3.3.1.2 | - | -